Alanine, aspartate and glutamate metabolism in Homo sapiens
Subsystem of blankName (QuantitativeBiology/ai-hackathon-humangem), a genome-scale metabolic model of Homo sapiens. It holds 41 reactions and 35 genes.

- arginine + fumarate <=> argininosuccinate in the cytosol. 2-(Nomega-L-arginino)succinate arginine-lyase (fumarate-forming) (EC 4.3.2.1), encoded by ASL. PMID 11092456, 12055339.
- 1-pyrroline-5-carboxylate + 2 H2O + NAD+ => glutamate + H+ + NADH in the mitochondria. (S)-1-pyrroline-5-carboxylate:NAD+ oxidoreductase (EC 1.5.1.12), encoded by ALDH4A1.
- AKG + 2 H+ + NADH + NH3 <=> glutamate + H2O + NAD+ in the mitochondria. L-glutamate:NAD+ oxidoreductase (deaminating) (EC 1.4.1.3), encoded by GLUD1 or GLUD2. PMID 11254391, 3377777.
- AKG + 2 H+ + NADPH + NH3 <=> glutamate + H2O + NADP+ in the mitochondria. L-glutamate:NADP+ oxidoreductase (deaminating) (EC 1.4.1.3), encoded by GLUD1 or GLUD2. PMID 11254391, 3377777.
- AKG + aspartate <=> glutamate + OAA in the mitochondria. L-Aspartate:2-oxoglutarate aminotransferase (EC 2.6.1.1), encoded by GOT2. PMID 3207426, 7499788, 7719646.
- AKG + alanine <=> glutamate + pyruvate in the mitochondria. L-Alanine:2-oxoglutarate aminotransferase (EC 2.6.1.2), encoded by GPT2. PMID 15663181, 2088925, 454616.
- 4-aminobutyrate + AKG <=> glutamate + succinate semialdehyde in the mitochondria. 4-aminobutanoate:2-oxoglutarate aminotransferase (EC 2.6.1.19), encoded by ABAT.
- H2O + NADP+ + succinate semialdehyde => 2 H+ + NADPH + succinate in the mitochondria. succinate-semialdehyde:NADP+ oxidoreductase (EC 1.2.1.16), encoded by LDHA. PMID 4066712, 7814412.
- H2O + NAD+ + succinate semialdehyde => 2 H+ + NADH + succinate in the mitochondria. succinate-semialdehyde:NAD+ oxidoreductase (EC 1.2.1.24, 1.2.1.16), encoded by ALDH5A1. PMID 3190233, 656447, 7616245, 7814412.
- H+ + NADH + succinate semialdehyde => NAD+ + 4-Hydroxy-Butyrate in the mitochondria. Formation of 4-Hydroxy-Butyrate (EC 2.3.1.9), no gene assigned. PMID 9553943, 3126356.
- glutamine + pyruvate => 2-oxoglutaramate + alanine in the mitochondria. L-Glutamine:pyruvate aminotransferase (EC 2.6.1.15, 2.6.1.63), encoded by AADAT or KYAT3. PMID 12850267, 1296212, 3003500, 4762917, 4797019, 4822504, 5059882.
- 2-oxoglutaramate + H2O => AKG + H+ + NH3 in the mitochondria. 2-oxoglutaramate amidohydrolase (EC 3.5.1.3), encoded by NIT2. PMID 3003502, 319948, 4436326, 5114531, 894284.
- 3-sulfinoalanine + AKG + H+ => 3-sulfinylpyruvic acid + glutamate in the mitochondria. 3-sulfino-L-alanine:2-oxoglutarate aminotransferase (EC 2.6.1.1, 2.6.1.7), encoded by GOT2.
- AKG + tyrosine => 4-hydroxyphenylpyruvate + glutamate in the mitochondria. L-tyrosine:2-oxoglutarate aminotransferase (EC 2.6.1.5, 2.6.1.57, 2.6.1.1), encoded by GOT2 or TAT.
- GSSG + H+ + NADPH => 2 GSH + NADP+ in the mitochondria. glutathione:NADP+ oxidoreductase (EC 1.8.1.7), encoded by GSR. PMID 10708558, 10781871, 1154381, 12821209, 237922, 3003504, 31912, 4380255, 6170346, 8981046, 9621574.
- 2 ATP + CO2 + H2O + NH3 => 2 ADP + carbamoyl-phosphate + 2 H+ + Pi in the mitochondria. Carbon-dioxide:ammonia ligase (ADP-forming,carbamate-phosphorylating) (EC 6.3.4.16), encoded by CPS1. PMID 15897806, 175068, 2893372, 3886433, 4347313, 7248316.
- 2 ATP + HCO3- + NH3 => 2 ADP + carbamoyl-phosphate + H+ + Pi in the mitochondria. MAR08654 (EC 6.3.4.16), encoded by CPS1.
- glutamine + H2O => glutamate + H+ + NH3 in the mitochondria. L-glutamine amidohydrolase (EC 3.5.1.2, 3.5.1.38), encoded by GLS. PMID 11015561, 11130979, 17267261, 6704422.
- GSSG + H+ + NADPH => 2 GSH + NADP+ in the cytosol. glutathione:NADP+ oxidoreductase (EC 1.8.1.7), encoded by GSR. PMID 10708558, 10781871, 1154381, 12821209, 237922, 3003504, 31912, 4380255, 6170346, 8981046, 9621574.
- 5-oxoproline + GSH <=> gamma-glutamylglutathione in the cytosol. MAR06972 (EC 2.3.2.4), encoded by GGCT. PMID 2570694, 6150932.
- CoA + H+ + N-acetyl-L-asparagine <=> acetyl-CoA + asparagine in the mitochondria. MAR06968 (EC 2.3.1.1), encoded by NAGS. PMID 12594532, 12459178.
- acetyl-CoA + aspartate => CoA + H+ + N-acetyl-L-aspartate in the mitochondria. acetyl-CoA:L-aspartate N-acetyltransferase, encoded by ASPNAT.
- asparagine + H2O => aspartate + H+ + NH3 in the mitochondria. L-asparagine amidohydrolase (EC 3.4.19.5), encoded by ASRGL1 or ASPG.
- H2O + N-acetyl-L-asparagine <=> acetate + asparagine in the cytosol. MAR06969 (EC 3.5.1.15), encoded by ASPA or ACY3. PMID 10837925, 8252036.
- asparagine + H2O => aspartate + H+ + NH3 in the cytosol. L-asparagine amidohydrolase (EC 3.5.1.1, 3.5.1.38), encoded by ASRGL1 or ASPG. PMID 4311065, 4894450.
- aspartate + ATP + citrulline => AMP + argininosuccinate + H+ + PPi in the cytosol. L-Citrulline:L-aspartate ligase (AMP-forming) (EC 6.3.4.5), encoded by ASS1. PMID 12055339, 518841, 6194510, 650761, 652976, 7776957.
- AKG + aspartate <=> glutamate + OAA in the cytosol. L-Aspartate:2-oxoglutarate aminotransferase (EC 2.6.1.1), encoded by GOT1 or GOT1L1. PMID 3207426, 7499788, 7719646.
- ATP + glutamate + NH3 => ADP + glutamine + Pi in the cytosol. L-Glutamate:ammonia ligase (ADP-forming) (EC 6.3.1.2), encoded by GLUL. PMID 11080211, 1356223, 14583610, 16213501, 7595668, 8838581, 9053810.
- glutamine + H2O => glutamate + H+ + NH3 in the cytosol. L-glutamine amidohydrolase (EC 3.5.1.2, 3.5.1.38), encoded by GLS2. PMID 11015561, 11130979, 17267261, 6704422.
- AKG + alanine <=> glutamate + pyruvate in the cytosol. L-Alanine:2-oxoglutarate aminotransferase (EC 2.6.1.2), encoded by GPT. PMID 15663181, 2088925, 454616.
- glutamate + H+ => 4-aminobutyrate + CO2 in the cytosol. L-glutamate 1-carboxy-lyase (4-aminobutanoate-forming) (EC 4.1.1.15), encoded by GAD1 or GAD2.
- (S)-2-aminobutanoate + AKG <=> 2-oxobutyrate + glutamate in the cytosol. MAR06970 (EC 2.6.1.2), encoded by GPT. PMID 6820415.
- glutamine + pyruvate => 2-oxoglutaramate + alanine in the cytosol. L-Glutamine:pyruvate aminotransferase (EC 2.6.1.15, 2.6.1.63), encoded by KYAT1. PMID 12850267, 1296212, 3003500, 4762917, 4797019, 4822504, 5059882.
- 2-oxoglutaramate + H2O => AKG + H+ + NH3 in the cytosol. 2-oxoglutaramate amidohydrolase (EC 3.5.1.3), encoded by NIT2. PMID 3003502, 319948, 4436326, 5114531, 894284.
- D-alanine <=> alanine in the cytosol. alanine racemase, no gene assigned.
- aspartate + ATP + glutamine + H2O => AMP + asparagine + glutamate + H+ + PPi in the cytosol. L-aspartate:L-glutamine amido-ligase (AMP-forming) (EC 6.3.5.4), encoded by ASNS. PMID 4216348.
- D-aspartate + FAD + H2O => FADH2 + H+ + NH3 + OAA in the peroxisome. D-Aspartate:oxygen oxidoreductase (deaminating) (EC 1.4.3.1), encoded by DDO.
- H2O + N-acetyl-L-aspartate => acetate + aspartate in the cytosol. N-Acetyl-L-aspartate amidohydrolase (EC 3.5.1.15), encoded by ASPA or ACY3.
- epsilon-(gamma-L-Glutamyl)-L-lysine => 5-oxoproline + lysine in the cytosol. MAR20071 (EC 4.3.2.8), encoded by GGACT.
- (S)-2-aminobutanoate + 5-oxoproline <=> gamma-L-glutamyl-L-alpha-aminobutyrate in the cytosol. MAR06971 (EC 2.3.2.4), encoded by GGCT. PMID 2570694, 6150932.
- epsilon-(gamma-L-Glutamyl)-L-lysine => lysine + 5-oxoproline in the nucleus. MAR20072 (EC 4.3.2.8), encoded by GGACT.

Genes: GLUD1, GLUD2, ASS1, ASL, ALDH4A1, GOT2, GOT1, GOT1L1, ASRGL1, ASPG, GSR, CPS1, GLUL, GLS, GLS2, GPT, ASNS, GPT2, NIT2, KYAT1, AADAT, KYAT3, LDHA, GAD1, GAD2, ABAT, TAT, NAGS, ASPA, ACY3, GGCT, DDO, ASPNAT, ALDH5A1, GGACT